# De Novo Triacylglycerol Biosynthesis TG(a-21:0/12:0/17:0) (SMP0103060, PW104100)

Organism: Mus musculus
Category: Metabolic

## Steps
1. NADH + Dihydroxyacetone phosphate + Hydrogen Ion => NAD + Glycerol 3-phosphate; catalysed by Glycerol-3-phosphate dehydrogenase [NAD(+)], cytoplasmic (Gpd1)
2. Anteisoheneicosanoyl-CoA + Glycerol 3-phosphate => Coenzyme A + LPA(a-21:0/0:0); catalysed by Glycerol-3-phosphate acyltransferase 1, mitochondrial (Gpam)
3. Transport: LPA(a-21:0/0:0) [Mitochondrial Outer Membrane] => LPA(a-21:0/0:0) [Endoplasmic Reticulum Membrane]
4. Lauroyl-CoA + LPA(a-21:0/0:0) => Coenzyme A + PA(a-21:0/12:0); catalysed by 1-acyl-sn-glycerol-3-phosphate acyltransferase beta (Agpat2)
5. PA(a-21:0/12:0) + Water => DG(a-21:0/12:0/0:0) + Phosphate; catalysed by Phosphatidate phosphatase LPIN1 (Lpin1)
6. DG(a-21:0/12:0/0:0) + Heptadecanoyl-CoA => Coenzyme A + TG(a-21:0/12:0/17:0); catalysed by Diacylglycerol O-acyltransferase 1 (Dgat1)

## Linked pathways
Glycolysis via Dihydroxyacetone phosphate

## Proteins
Diacylglycerol O-acyltransferase 1 (Dgat1, Q9Z2A7); Glycerol-3-phosphate acyltransferase 1, mitochondrial (Gpam, Q61586); Phosphatidate phosphatase LPIN1 (Lpin1, Q91ZP3); 1-acyl-sn-glycerol-3-phosphate acyltransferase beta (Agpat2, Q8K3K7); Glycerol-3-phosphate dehydrogenase [NAD(+)], cytoplasmic (Gpd1, P13707)

## Metabolites
Anteisoheneicosanoyl-CoA; Coenzyme A; DG(a-21:0/12:0/0:0); Dihydroxyacetone phosphate; Glycerol 3-phosphate; Heptadecanoyl-CoA; Hydrogen Ion; LPA(a-21:0/0:0); Lauroyl-CoA; NAD; NADH; PA(a-21:0/12:0); Phosphate; TG(a-21:0/12:0/17:0); Water

## Description
A triglyceride (TG, triacylglycerol, TAG, or triacylglyceride) is an ester derived from glycerol and three fatty acids. Triglycerides are the main constituents of body fat in humans and other animals, as well as vegetable fat. They are also present in the blood to enable the bidirectional transference of adipose fat and blood glucose from the liver, and are a major component of human skin oils (Wikipedia). De novo biosynthesis of triglycerides is also known as the phosphatidic acid pathway, and it is mainly associated with the liver and adipose tissue. All membrane-localized enzymes are coloured dark green in the image. First, dihydroxyacetone phosphate (or glycerone phosphate) from glycolysis is used by the cytosolic enzyme glycerol-3-phosphate dehydrogenase [NAD(+)] to synthesize sn-glycerol 3-phosphate. Second, the mitochondrial outer membrane enzyme glycerol-3-phosphate acyltransferase esterifies an acyl-group to the sn-1 position of sn-glycerol 3-phosphate to form 1-acyl-sn-glycerol 3-phosphate (lysophosphatidic acid or LPA). The next three steps are localized to the endoplasmic reticulum membrane. The enzyme 1-acyl-sn-glycerol-3-phosphate acyltransferase converts LPA into phosphatidic acid (1,2-diacyl-sn-glycerol 3-phosphate) by esterifying an acyl-group to the sn-2 position of the glycerol backbone. Next, magnesium-dependent phosphatidate phosphatase catalyzes the conversion of phosphatidic acid into diacylglycerol. Last, the enzyme diacylglycerol O-acyltransferase synthesizes triacylglycerol from diacylglycerol and a fatty acyl-CoA.